Generic genome-scale metabolic model of Homo sapiens (lalith747/se23ucab012-imat-metabolic-pipeline): Ubiquinone synthesis
Organism: Homo sapiens
10 reactions and 3 genes.

1. 3- (4-Hydroxyphenyl-)Lactate Formation
   4-hydroxyphenylpyruvate + H+ + NADH -> 4-hydroxyphenyllactate + NAD+  (mitochondria)
   Evidence: PMID 11583838, 12232327

2. 4-Hydroxycinnamate Formation
   4-hydroxyphenyllactate -> 4-coumarate + H2O  (mitochondria)
   Evidence: PMID 11583838, 12232327

3. P-coumaroyl-CoA formation, EC 6.2.1.12
   4-coumarate + ATP + CoA -> 4-coumaroyl-CoA + AMP + PPi  (mitochondria)
   Evidence: PMID 11583838, 12232327

4. 4-hydroxybenzoyl-CoA formation
   4-coumaroyl-CoA + CoA + H2O + NAD+ -> 4-hydroxybenzoyl-CoA + acetyl-CoA + H+ + NADH  (mitochondria)
   Evidence: PMID 11583838, 12232327

5. 4-Hydroxybenzoate Formation
   4-hydroxybenzoyl-CoA + H2O -> 4-hydroxybenzoate + CoA + H+  (mitochondria)
   Evidence: PMID 11583838, 12232327

6. Hydroxylation of 3-Decaprenyl-4-Hydroxybenzoate (NADH)
   3-decaprenyl-4-hydroxybenzoate + H+ + NADH + O2 -> 3,4-dihydroxy-5-all-trans-decaprenylbenzoate + H2O + NAD+  (mitochondria)
   Evidence: PMID 11051212

7. Ubiquinone Biosynthesis Monooxgenase Coq6, EC 1.14.15.-
   2-methoxy-6-(all-trans-decaprenyl)phenol + O2 -> H2O + 2-Decaprenyl-6-Methoxy-1,4-Benzoquinone  (mitochondria)
   Genes: COQ6
   Evidence: PMID 11051212, 1965190, 7380842

8. Ubiquinone Biosynthesis Methyltransferase Coq5
   SAM + 2-Decaprenyl-6-Methoxy-1,4-Benzoquinone -> H+ + SAH + 2-Decaprenyl-6-Methoxy-3-Methyl-1,4-Benzoquinone  (mitochondria)
   Evidence: PMID 10777520, 1965190, 7380842

9. Ubiquinone Biosynthesis Coq7, EC 3.1.1.1
   H+ + NADPH + O2 + 2-Decaprenyl-6-Methoxy-3-Methyl-1,4-Benzoquinone -> H2O + NADP+ + 2-Decaprenyl-5-Hydroxy-6-Methoxy-3-Methyl-1,4-Benzoquinone  (mitochondria)
   Genes: COQ7
   Evidence: PMID 11051212, 1965190, 7380842

10. Methyltransferase Coq3, EC 2.1.1.-
   SAM + 2-Decaprenyl-5-Hydroxy-6-Methoxy-3-Methyl-1,4-Benzoquinone -> H+ + SAH + ubiquinone  (mitochondria)
   Genes: COQ3
   Evidence: PMID 10777520, 11051212, 1965190, 7380842